JX_bin_7_pep (JianfengLiu1/Biohydrogen_GEMs_iMeta): Intracellular demand
Organism: an organism or community that the file does not name
1 reaction.
The model file names no subsystems; reactions are grouped by the subsystem or pathway that their identifiers have in BiGG, VMH, KEGG or MetaCyc, so a group may be only a fragment of its pathway.

Boundary reactions, cytosol, leaves the system: 4-Hydroxy-benzyl alcohol.